One subsystem of SRR9220337.asm1 (Gibbons-Lab/2021_microbiome_course_data), a genome-scale metabolic model of an organism or community that the file does not name: 110 reactions and 114 genes.
The model file names no subsystems; reactions are grouped by the subsystem or pathway that their identifiers have in BiGG, VMH, KEGG or MetaCyc, so a group may be only a fragment of its pathway.

- Arsenate + 2 Reduced glutathione + 2 H+ → Arsenite + Oxidized glutathione + H2O in the cytosol. Arsenate reductase (EC 1.20.4.1), encoded by k141_232_94 or (k141_286_20 and k141_722_71).
- Calcium [cytosol] + H+ [periplasm] → Calcium [periplasm] + H+ [cytosol]. Calcium (Ca+2) transport out via proton antiport (periplasm), encoded by k141_338_46.
- Calcium [cytosol] + Sodium [periplasm] ⇌ Calcium [periplasm] + Sodium [cytosol]. Calcium / sodium antiporter (1:1), encoded by k141_289_72.
- 2 Coprogen + Reduced riboflavin → 2 Coprogen unloaded (no Fe(III)) + 2 Fe2+ + 2 H+ + Riboflavin C17H20N4O6 in the cytosol. Coprogen(Fe(III)) reductase, no gene assigned.
- Coprogen unloaded (no Fe(III)) [cytosol] + H+ [periplasm] → Coprogen unloaded (no Fe(III)) [periplasm] + H+ [cytosol]. Coprogen unloaded secretion, no gene assigned.
- Coprogen unloaded (no Fe(III)) [periplasm] + H+ [periplasm] → Coprogen unloaded (no Fe(III)) [extracellular space] + H+ [cytosol]. Coprogen unloaded secretion (extracellular), no gene assigned.
- Fe2+ [cytosol] + H+ [periplasm] → Fe2+ [periplasm] + H+ [cytosol]. Iron (Fe+2) transport out via proton antiport (periplasm), encoded by k141_29_35.
- ATP [cytosol] + Fe2+ [periplasm] + H2O [cytosol] → ADP [cytosol] + Fe2+ [cytosol] + H+ [cytosol] + Phosphate [cytosol]. Iron (II) transport via ABC system (periplasm), encoded by k141_148_2 or k141_293_35.
- Fe2+ [periplasm] + H+ [periplasm] → Fe2+ [cytosol] + H+ [cytosol]. Iron (II) transport in via proton symport (periplasm), encoded by k141_466_269.
- Fe2+ [periplasm] → Fe2+ [cytosol]. Iron (+2) transport in via permease (no H+), encoded by k141_237_48.
- 4 Fe2+ + 4 H+ + O2 → 4 Iron (Fe3+) + 2 H2O in the periplasm. Ferroxidase (EC 1.16.3.1), encoded by k141_26_58 or k141_408_2 or k141_624_103.
- ATP [cytosol] + Iron (Fe3+) [periplasm] + H2O [cytosol] → ADP [cytosol] + Iron (Fe3+) [cytosol] + H+ [cytosol] + Phosphate [cytosol]. Iron (III) transport via ABC system (periplasm to cytoplasm) (EC 3.6.3.30), encoded by k141_685_61 or (k141_466_289 and k141_624_51) or (k141_466_289 and k141_688_25) or (k141_631_11 and k141_685_61).
- 4 Cu+ + 4 H+ + O2 → 4 Copper + 2 H2O in the periplasm. Cuprous Oxidase (Cu+1) (EC 1.16.3), encoded by k141_624_103.
- Copper [periplasm] → Copper [cytosol]. Copper transport in via permease (no H+), encoded by k141_237_48.
- ATP [cytosol] + Copper [cytosol] + H2O [cytosol] → ADP [cytosol] + Copper [periplasm] + H+ [cytosol] + Phosphate [cytosol]. Copper (Cu+2) ABC transporter (periplasm) (EC 3.6.3.4), encoded by k141_578_112 or k141_744_14.
- Hydrogen cyanide + Thiosulfate → H+ + Sulfite + Thiocyanate in the periplasm. Cyanide sulfurtransferase (periplasmic) (EC 2.8.1.1), encoded by k141_338_138 or k141_685_62.
- 2-3-dihydroxybenzoylserine trimer-Fe-III [extracellular space] + H+ [periplasm] → 2-3-dihydroxybenzoylserine trimer-Fe-III [periplasm] + H+ [cytosol]. 23dhbsz3  Fe III import, encoded by (k141_237_17 and k141_237_18 and k141_338_80 and k141_524_45) or (k141_237_17 and k141_237_18 and k141_338_80 and k141_642_2).
- ATP [cytosol] + 2-3-dihydroxybenzoylserine trimer-Fe-III [periplasm] + H2O [cytosol] → ADP [cytosol] + 2-3-dihydroxybenzoylserine trimer-Fe-III [cytosol] + H+ [cytosol] + Phosphate [cytosol]. 23dhbsz3 Fe III transport via ABC system periplasm, encoded by k141_642_11 and k141_642_7 and k141_642_8 and k141_642_9.
- 2 2-3-dihydroxybenzoylserine trimer-Fe-III + Nicotinamide adenine dinucleotide phosphate - reduced → 2 2-3-dihydroxybenzoylserine trimer + 2 Fe2+ + 3 H+ + Nicotinamide adenine dinucleotide phosphate in the cytosol. Fe(III)-(2,3-dihydroxybenzoylserine)3 reductase via NADPH, encoded by k141_296_10.
- 2-3-dihydroxybenzoylserine trimer + H2O → 2-3-dihydroxybenzoylserine dimer + 2,3-dihydroxybenzoylserine + H+ in the cytosol. 23DHBS polymer hydrolase, encoded by k141_642_3.
- 2-3-dihydroxybenzoylserine dimer + H2O → 2 2,3-dihydroxybenzoylserine + H+ in the cytosol. 23DHBS polymer hydrolase, encoded by k141_642_3.
- Flavin adenine dinucleotide reduced + 2 2-3-dihydroxybenzoylserine trimer-Fe-III → 2 2-3-dihydroxybenzoylserine trimer + Flavin adenine dinucleotide oxidized + 2 Fe2+ + 4 H+ in the cytosol. Fe3dhbzs3 Fe III reduction and offloading, encoded by k141_642_3.
- 2 2-3-dihydroxybenzoylserine trimer-Fe-III + Reduced FMN → 2 2-3-dihydroxybenzoylserine trimer + 2 Fe2+ + FMN C17H19N4O9P + 4 H+ in the cytosol. Fe3dhbzs3 Fe III reduction and offloading, encoded by k141_642_3.
- 2 2-3-dihydroxybenzoylserine trimer-Fe-III + Reduced riboflavin → 2 2-3-dihydroxybenzoylserine trimer + 2 Fe2+ + 4 H+ + Riboflavin C17H20N4O6 in the cytosol. Fe3dhbzs3 Fe III reduction and offloading, encoded by k141_642_3.
- Reduced FMN + Isethionic acid + O2 → FMN C17H19N4O9P + Glycolaldehyde + H2O + H+ + Sulfite in the cytosol. FMNH2-dependent monooxygenase (EC 1.14.14.5), encoded by k141_655_135.
- Reduced FMN + Methanesulfonate + O2 → Formaldehyde + FMN C17H19N4O9P + H2O + H+ + Sulfite in the cytosol. FMNH2-dependent monooxygenase (methanesulfonate) (EC 1.14.14.34, 1.14.14.5), encoded by k141_655_135.
- Ethanesulfonate + Reduced FMN + O2 → Acetaldehyde + FMN C17H19N4O9P + H2O + H+ + Sulfite in the cytosol. FMNH2-dependent monooxygenase (ethanesulfonate), encoded by k141_655_135.
- Butanesulfonate + Reduced FMN + O2 → Butanal + FMN C17H19N4O9P + H2O + H+ + Sulfite in the cytosol. FMNH2-dependent monooxygenase (butanesulfonate) (EC 1.14.14.5), encoded by k141_655_135.
- Reduced FMN + O2 + Sulfoacetate → FMN C17H19N4O9P + Glyoxylate + H2O + H+ + Sulfite in the cytosol. FMNH2-dependent monooxygenase (sulfoacetate), encoded by k141_655_135.
- 2 Fe(III)dicitrate + Nicotinamide adenine dinucleotide phosphate - reduced → 4 Citrate + 2 Fe2+ + H+ + Nicotinamide adenine dinucleotide phosphate in the cytosol. Ferric-dicitrate reductase via nadph, encoded by k141_296_10.
- ATP [cytosol] + Fe(III)dicitrate [periplasm] + H2O [cytosol] → ADP [cytosol] + 2 Citrate [cytosol] + Iron (Fe3+) [cytosol] + H+ [cytosol] + Phosphate [cytosol]. Iron transport from ferric-dicitrate via ABC system (periplasm), encoded by k141_624_131 or (k141_148_2 and k141_685_16) or (k141_624_131 and k141_624_132 and k141_624_133) or (k141_35_1 and k141_35_2 and k141_484_1 and k141_484_2).
- ATP [cytosol] + Ferric 2,3-dihydroxybenzoylserine [periplasm] + H2O [cytosol] → ADP [cytosol] + Ferric 2,3-dihydroxybenzoylserine [cytosol] + H+ [cytosol] + Phosphate [cytosol]. Ferric 2,3-dihydroxybenzoylserine transport via ABC system (periplasm), encoded by k141_642_11 and k141_642_7 and k141_642_8 and k141_642_9.
- Ferric 2,3-dihydroxybenzoylserine → 2,3-dihydroxybenzoylserine + Iron (Fe3+) in the cytosol. Release of Fe(III) from ferric 2,3-dihydroxybenzoylserine, no gene assigned.
- ATP [cytosol] + Fe(III)hydroxamate [periplasm] + H2O [cytosol] → ADP [cytosol] + Fe(III)hydroxamate [cytosol] + H+ [cytosol] + Phosphate [cytosol]. Ferric-dicitrate transport via ABC system (periplasm), encoded by k141_624_131 and k141_624_132 and k141_624_133.
- Flavin adenine dinucleotide reduced + 2 Fe(III)hydroxamate → Flavin adenine dinucleotide oxidized + 2 Fe2+ + 2 Fe(III)hydoxamate, unloaded + 2 H+ in the cytosol. Fe(III)hydroxamate reductase, no gene assigned.
- Fe(III)hydoxamate, unloaded [cytosol] + H+ [periplasm] → Fe(III)hydoxamate, unloaded [periplasm] + H+ [cytosol]. Fe(III)hydroxamate unloaded secretion, no gene assigned.
- Fe(III)hydoxamate, unloaded [periplasm] + H+ [periplasm] → Fe(III)hydoxamate, unloaded [extracellular space] + H+ [cytosol]. Fe(III)hydroxamate unloaded secretion (extracellular), no gene assigned.
- ATP [cytosol] + Fe-enterobactin [periplasm] + H2O [cytosol] → ADP [cytosol] + Fe-enterobactin [cytosol] + H+ [cytosol] + Phosphate [cytosol]. Fe-enterobactin transport via ABC system (periplasm) (EC 3.6.3.34), encoded by k141_642_11 and k141_642_7 and k141_642_8 and k141_642_9.
- Fe-enterobactin + 3 H2O → 3 2,3-dihydroxybenzoylserine + Iron (Fe3+) + 2 H+ in the cytosol. Enterochelin Esterase (Fe containing), encoded by k141_642_3.
- Fe-enterobactin + H2O + H+ → 2-3-dihydroxybenzoylserine trimer-Fe-III in the cytosol. Enterochelin Esterase (Fe containing), encoded by k141_642_3.
- Flavin adenine dinucleotide reduced + 2 Fe-enterobactin → 2 Enterochelin + Flavin adenine dinucleotide oxidized + 2 Fe2+ + 2 H+ in the cytosol. Fe-enterobactin reduction (Fe(III)-unloading), encoded by k141_642_3.
- Enterochelin + 3 H2O → 3 2,3-dihydroxybenzoylserine + 2 H+ in the cytosol. Enterochelin Esterase (EC 3.1.1), encoded by k141_642_3.
- Enterochelin + H2O → 2-3-dihydroxybenzoylserine trimer in the cytosol. Enterobactin hydrolase, encoded by k141_642_3.
- 2 Fe-enterobactin + Reduced FMN → 2 Enterochelin + 2 Fe2+ + FMN C17H19N4O9P + 2 H+ in the cytosol. Fe-enterobactin reduction (Fe(III)-unloading), encoded by k141_642_3.
- 2 Fe-enterobactin + Reduced riboflavin → 2 Enterochelin + 2 Fe2+ + 2 H+ + Riboflavin C17H20N4O6 in the cytosol. Fe-enterobactin reduction (Fe(III)-unloading), encoded by k141_642_3.
- 2 Fe-enterobactin + Nicotinamide adenine dinucleotide phosphate - reduced → 2 Enterochelin + 2 Fe2+ + H+ + Nicotinamide adenine dinucleotide phosphate in the cytosol. Fe-enterobactin reduction via nadph, encoded by k141_296_10.
- Enterochelin [periplasm] + H+ [periplasm] → Enterochelin [extracellular space] + H+ [cytosol]. Enterochelin transport (secretion periplasm), encoded by k141_237_44.
- ATP [cytosol] + Generic ferrioxamine-Fe-III [periplasm] + H2O [cytosol] → ADP [cytosol] + Generic ferrioxamine-Fe-III [cytosol] + H+ [cytosol] + Phosphate [cytosol]. Ferroxamine transport via ABC system (periplasm), encoded by k141_624_131 or (k141_148_2 and k141_685_16) or (k141_624_131 and k141_624_132 and k141_624_133).
- Flavin adenine dinucleotide reduced + 2 Generic ferrioxamine-Fe-III → Flavin adenine dinucleotide oxidized + 2 Fe2+ + 2 Ferroxamine minus Fe(3) + 2 H+ in the cytosol. Ferroxamine reductase, encoded by k141_647_7 or k141_688_48.
- Ferroxamine minus Fe(3) [cytosol] + H+ [periplasm] → Ferroxamine minus Fe(3) [periplasm] + H+ [cytosol]. Ferroxamine (minus Fe3) secretion (to periplasm), no gene assigned.
- Ferroxamine minus Fe(3) [periplasm] + H+ [periplasm] → Ferroxamine minus Fe(3) [extracellular space] + H+ [cytosol]. Ferroxamine (minus Fe3) secretion (to extracellular), no gene assigned.
- 2 Generic ferrioxamine-Fe-III + Reduced FMN → 2 Fe2+ + 2 Ferroxamine minus Fe(3) + FMN C17H19N4O9P + 2 H+ in the cytosol. Ferroxamine reductase, encoded by k141_647_7 or k141_688_48.
- 2 Generic ferrioxamine-Fe-III + Reduced riboflavin → 2 Fe2+ + 2 Ferroxamine minus Fe(3) + 2 H+ + Riboflavin C17H20N4O6 in the cytosol. Ferroxamine reductase, encoded by k141_647_7 or k141_688_48.
- ATP [cytosol] + H2O [cytosol] + Mercury charged 2 [cytosol] → ADP [cytosol] + H+ [cytosol] + Mercury charged 2 [periplasm] + Phosphate [cytosol]. Mercury (Hg+2) ABC transporter (periplasm), encoded by k141_744_14.
- H+ [periplasm] + Mercury charged 2 [cytosol] → H+ [cytosol] + Mercury charged 2 [periplasm]. Mercury (Hg+2) transport out via proton antiport (periplasm), encoded by k141_29_35.
- Magnesium [periplasm] → Magnesium [cytosol]. Magnesium (+2) transport in via diffusion, encoded by k141_647_35 or k141_815_31.
- ATP [cytosol] + H2O [cytosol] + Magnesium [periplasm] → ADP [cytosol] + H+ [cytosol] + Magnesium [cytosol] + Phosphate [cytosol]. Magnesium (Mg+2) ABC transporter (ubtake, periplasm) (EC 3.6.3.2), encoded by k141_344_4 or k141_558_110.
- ATP [cytosol] + H2O [cytosol] + Molybdate [periplasm] → ADP [cytosol] + H+ [cytosol] + Molybdate [cytosol] + Phosphate [cytosol]. Molybdate transport via ABC system (periplasm) (EC 3.6.3.29), encoded by k141_19_53 or (k141_19_53 and k141_19_54) or (k141_19_52 and k141_19_53 and k141_19_54) or (k141_466_289 and k141_466_290 and k141_466_291) or (k141_29_38 and k141_466_289 and k141_466_290 and k141_466_291) or (k141_466_289 and k141_466_290 and k141_466_291 and k141_466_292).
- Nitrous oxide [periplasm] ⇌ Nitrous oxide [cytosol]. Nitrious oxide transport (diffusion), spontaneous (no gene).
- 3 H+ [periplasm] + 2 Sodium [cytosol] → 3 H+ [cytosol] + 2 Sodium [periplasm]. Sodium proton antiporter (H:NA is 1.5) (periplasm), encoded by k141_338_13.
- 2 H+ [periplasm] + Sodium [cytosol] → 2 H+ [cytosol] + Sodium [periplasm]. Sodium proton antiporter (H:NA is 2) (periplasm), encoded by k141_624_2.
- H+ [periplasm] + Sodium [cytosol] → H+ [cytosol] + Sodium [periplasm]. Sodium transport out via proton antiport (cytoplasm to periplasm), encoded by k141_103_13 or k141_338_19 or k141_338_46 or k141_368_1 or k141_578_106 or k141_632_12.
- Ammonium [periplasm] ⇌ Ammonium [cytosol]. Ammonia reversible transport (periplasm), encoded by k141_578_80 (can also be spontaneous).
- Nitric oxide [periplasm] ⇌ Nitric oxide [cytosol]. NO transport (diffusion), spontaneous (no gene).
- O2 [periplasm] ⇌ O2 [cytosol]. O2 transport via diffusion (periplasm), spontaneous (no gene).
- H+ [periplasm] + Phosphate [periplasm] → H+ [cytosol] + Phosphate [cytosol]. Phosphate reversible transport via symport (periplasm), encoded by k141_151_2 or k141_286_9.
- Phosphate [cytosol] → Phosphate [periplasm]. Phosphate export via facillated diffusion (periplasm), encoded by k141_248_10.
- ATP [cytosol] + H2O [cytosol] + Phosphate [periplasm] → ADP [cytosol] + H+ [cytosol] + 2 Phosphate [cytosol]. Phosphate transport via ABC system (uptake, periplasm) (EC 3.6.3.27), encoded by (k141_689_29 and k141_689_30 and k141_689_31) or (k141_689_28 and k141_689_29 and k141_689_30 and k141_689_31) or (k141_293_16 and k141_689_28 and k141_689_29 and k141_689_30 and k141_689_31).
- H+ [periplasm] + Salmochelin-S2-Fe-III [extracellular space] → H+ [cytosol] + Salmochelin-S2-Fe-III [periplasm]. Salmochelin s2 Fe III import, encoded by k141_642_2.
- ATP [cytosol] + H2O [cytosol] + Salmochelin-S2-Fe-III [periplasm] → ADP [cytosol] + H+ [cytosol] + Phosphate [cytosol] + Salmochelin-S2-Fe-III [cytosol]. Salmochelin s2 Fe III transport via ABC system periplasm, encoded by k141_642_11 and k141_642_7 and k141_642_8 and k141_642_9.
- Flavin adenine dinucleotide reduced + 2 Salmochelin-S2-Fe-III → Flavin adenine dinucleotide oxidized + 2 Fe2+ + 4 H+ + 2 Salmochelin-S2 in the cytosol. Salmochelin s2 Fe III reduction and offloading, no gene assigned.
- H2O + Salmochelin-S2 → Salmochelin-S1 + Salmochelin-SX in the cytosol. Salmochelin s2 hydrolase, no gene assigned.
- H2O + Salmochelin-S1 → 2,3-dihydroxybenzoylserine + Salmochelin-SX + H+ in the cytosol. Salmochelin s1 hydrolase, no gene assigned.
- ATP [cytosol] + H2O [cytosol] + Salmochelin-S4-Fe-III [periplasm] → ADP [cytosol] + H+ [cytosol] + Phosphate [cytosol] + Salmochelin-S4-Fe-III [cytosol]. Salmochelin S4 Fe III transport via ABC system periplasm, encoded by k141_642_11 and k141_642_7 and k141_642_8 and k141_642_9.
- Flavin adenine dinucleotide reduced + 2 Salmochelin-S4-Fe-III → Flavin adenine dinucleotide oxidized + 2 Fe2+ + 4 H+ + 2 Salmochelin-S4 in the cytosol. Salmochelin S4 Fe III reduction Fe III unloading, no gene assigned.
- H+ [periplasm] + Salmochelin-S4 [periplasm] → H+ [cytosol] + Salmochelin-S4 [extracellular space]. Salmochelin S4 transport secretion periplasm, no gene assigned.
- Selenite [extracellular space] ⇌ Selenite [cytosol]. Selenite transport via diffusion, cytosol, no gene assigned.
- ATP [cytosol] + H2O [cytosol] + Selenate [periplasm] → ADP [cytosol] + H+ [cytosol] + Phosphate [cytosol] + Selenate [cytosol]. Selenatenate transport via ABC system (periplasm), encoded by (k141_29_38 and k141_466_289 and k141_466_291) or (k141_655_133 and k141_655_134 and k141_655_136) or (k141_678_42 and k141_678_43 and k141_678_44) or (k141_29_38 and k141_466_289 and k141_466_290 and k141_466_291) or (k141_466_289 and k141_466_290 and k141_466_291 and k141_466_292).
- Menaquinol 8 + Selenate → H2O + Menaquinone 8 + Selenite in the cytosol. Selenate reductase, encoded by k141_687_18 or (k141_693_10 and k141_693_11) or (k141_693_10 and k141_693_11 and k141_693_8 and k141_693_9).
- 2 H+ [periplasm] + Selenate [periplasm] → 2 H+ [cytosol] + Selenate [cytosol]. Selenate transport via proton symport (periplasm), encoded by k141_466_289 and k141_466_290 and k141_466_291 and k141_466_292.
- ATP [cytosol] + H2O [cytosol] + Selenite [periplasm] → ADP [cytosol] + H+ [cytosol] + Phosphate [cytosol] + Selenite [cytosol]. Selenite ABC transporter (periplasm), encoded by (k141_29_38 and k141_466_289 and k141_466_290 and k141_466_291) or (k141_466_289 and k141_466_290 and k141_466_291 and k141_466_292).
- H+ [periplasm] + Selenite [periplasm] → H+ [cytosol] + Selenite [cytosol]. Selenite transport via proton symport (periplasm), encoded by k141_466_289 and k141_466_290 and k141_466_291 and k141_466_292.
- H+ [periplasm] + Sulfate [periplasm] → H+ [cytosol] + Sulfate [cytosol]. Sulfate transport in via proton symport (periplasm to cytoplasm), encoded by k141_338_35 or k141_466_281.
- ATP [cytosol] + H2O [cytosol] + Sulfate [periplasm] → ADP [cytosol] + H+ [cytosol] + Phosphate [cytosol] + Sulfate [cytosol]. Sulfate transport via ABC system (periplasm) (EC 3.6.3.25), encoded by (k141_19_52 and k141_19_53 and k141_19_54) or (k141_466_289 and k141_466_290 and k141_466_291) or (k141_29_38 and k141_466_289 and k141_466_290 and k141_466_291) or (k141_466_289 and k141_466_290 and k141_466_291 and k141_466_292).
- ATP [cytosol] + H2O [cytosol] + Thiosulfate [periplasm] → ADP [cytosol] + H+ [cytosol] + Phosphate [cytosol] + Thiosulfate [cytosol]. Thiosulfate transport via ABC system (periplasm) (EC 3.6.3.25), encoded by (k141_466_289 and k141_466_290 and k141_466_291) or (k141_29_38 and k141_466_289 and k141_466_290 and k141_466_291) or (k141_466_289 and k141_466_290 and k141_466_291 and k141_466_292).
- ATP [cytosol] + Cadmium [cytosol] + H2O [cytosol] → ADP [cytosol] + Cadmium [periplasm] + H+ [cytosol] + Phosphate [cytosol]. Cadmium (Cd+2) ABC transporter (periplasm) (EC 3.6.3.3, 3.6.3.46), encoded by k141_744_14.
- Cadmium [periplasm] → Cadmium [cytosol]. Cadmium (+2) transport in via permease (no H+), encoded by k141_237_48.
- Cadmium [cytosol] + H+ [periplasm] → Cadmium [periplasm] + H+ [cytosol]. Cadmium (Cd+2) transport out via proton antiport (periplasm), encoded by k141_19_41 or k141_29_35.
- 2 Chloride [cytosol] + H+ [periplasm] → 2 Chloride [periplasm] + H+ [cytosol]. Chloride transport out via proton antiport (2:1) (periplasm), encoded by k141_624_135 or k141_693_13.
- Chloride [periplasm] → Chloride [cytosol]. Chloride ion transport in via diffusion (periplasm), encoded by k141_693_13.
- ATP [cytosol] + Co2+ [cytosol] + H2O [cytosol] → ADP [cytosol] + Co2+ [periplasm] + H+ [cytosol] + Phosphate [cytosol]. Cobalt (Co+2) ABC transporter (periplasm), encoded by k141_744_14 or (k141_363_6 and k141_650_8).
- Co2+ [periplasm] → Co2+ [cytosol]. Cobalt transport in via permease (no H+), encoded by k141_237_48 or k141_647_35 or k141_815_31.
- Co2+ [cytosol] + H+ [periplasm] → Co2+ [periplasm] + H+ [cytosol]. Cobalt (Co+2) transport out via proton antiport (periplasm), encoded by k141_19_41 or k141_29_35.
- ATP [cytosol] + Co2+ [periplasm] + H2O [cytosol] → ADP [cytosol] + Co2+ [cytosol] + H+ [cytosol] + Phosphate [cytosol]. Cobalt II transport via ABC system periplasm I, encoded by k141_363_6 or k141_466_23 or (k141_363_6 and k141_650_8).
- ATP [cytosol] + H2O [cytosol] + Potassium [periplasm] → ADP [cytosol] + H+ [cytosol] + Potassium [cytosol] + Phosphate [cytosol]. Potassium ABC transporter (periplasm) (EC 3.6.3.10, 3.6.3.12), encoded by (k141_680_38 and k141_680_39 and k141_680_40) or (k141_680_37 and k141_680_38 and k141_680_39 and k141_680_40).
- H+ [periplasm] + Potassium [cytosol] → H+ [cytosol] + Potassium [periplasm]. Potassium transport out via proton antiport (periplasm), encoded by k141_103_13 or k141_338_19 or k141_338_46 or k141_466_97 or k141_578_106 or k141_624_32 or k141_632_12.
- H+ [periplasm] + Potassium [periplasm] → H+ [cytosol] + Potassium [cytosol]. Potassium transport in via proton symport (periplasm), encoded by k141_26_11 or k141_338_78 or k141_689_9 or (k141_26_11 and k141_338_121) or (k141_26_11 and k141_647_2) or (k141_26_11 and k141_338_121 and k141_647_2).
- H+ [periplasm] + Manganese [cytosol] → H+ [cytosol] + Manganese [periplasm]. Manganese (Mn+2) transport out via proton antiport (periplasm), encoded by k141_19_41 or k141_29_35.
- Manganese [periplasm] → Manganese [cytosol]. Manganese transport in via permease (no H+), encoded by k141_237_48.
- ATP [cytosol] + H2O [cytosol] + Manganese [periplasm] → ADP [cytosol] + H+ [cytosol] + Manganese [cytosol] + Phosphate [cytosol]. Manganese Mn2 transport via ABC system periplasm (EC 3.6.3.35), encoded by k141_113_49 or k141_148_2 or (k141_113_48 and k141_113_49).
- ATP [cytosol] + H2O [cytosol] + Nickel [cytosol] → ADP [cytosol] + H+ [cytosol] + Nickel [periplasm] + Phosphate [cytosol]. Nickle (Ni+2) ABC transporter (periplasm) (EC 3.6.3.24), encoded by k141_744_14 or k141_744_3 or k141_744_4.
- Nickel [periplasm] → Nickel [cytosol]. Nickel (+2) transport in via permease (no H+), encoded by k141_647_35 or k141_815_31.
- H+ [periplasm] + Nickel [cytosol] → H+ [cytosol] + Nickel [periplasm]. Nickle (Ni+2) transport out via proton antiport (periplasm), encoded by k141_19_41 or k141_29_35.
- ATP [cytosol] + H2O [cytosol] + Nickel [periplasm] → ADP [cytosol] + H+ [cytosol] + Nickel [cytosol] + Phosphate [cytosol]. Nickel transport via ABC system (uptake, periplasm) (EC 3.6.3.24), encoded by k141_558_110 or k141_744_7 or (k141_363_6 and k141_650_8) or (k141_744_3 and k141_744_4 and k141_744_5 and k141_744_6 and k141_744_7).
- H+ [periplasm] + Nitrite [periplasm] → H+ [cytosol] + Nitrite [cytosol]. Nitrite transport in via proton symport, reversible (periplasm), encoded by k141_103_30 or k141_338_54 or k141_466_166 or k141_699_9.
- Nitrite [cytosol] + Nitrate [periplasm] → Nitrite [periplasm] + Nitrate [cytosol]. Nitrate transport in via nitrite antiport (periplasm), encoded by k141_338_54 or k141_699_9.
- ATP [cytosol] + H2O [cytosol] + Zinc [cytosol] → ADP [cytosol] + H+ [cytosol] + Phosphate [cytosol] + Zinc [periplasm]. Zinc (Zn+2) ABC transporter, efflux (periplasm) (EC 3.6.3.5), encoded by k141_744_14.
- Zinc [periplasm] → Zinc [cytosol]. Zinc transport in via permease (no H+), encoded by k141_237_48.
- H+ [periplasm] + Zinc [cytosol] → H+ [cytosol] + Zinc [periplasm]. Zinc (Zn+2) transport out via proton antiport (periplasm), encoded by k141_19_41 or k141_29_35.
- ATP [cytosol] + H2O [cytosol] + Zinc [periplasm] → ADP [cytosol] + H+ [cytosol] + Phosphate [cytosol] + Zinc [cytosol]. Zinc (Zn+2) transport via ABC system (periplasm) (EC 3.6.3.5), encoded by k141_113_49 or (k141_113_48 and k141_113_49) or (k141_113_48 and k141_113_50) or (k141_113_48 and k141_113_49 and k141_113_50).

Genes: k141_232_94, k141_286_20, k141_722_71, k141_338_46, k141_289_72, k141_744_14, k141_19_41, k141_29_35, k141_237_48, k141_624_135, k141_693_13, k141_363_6, k141_650_8, k141_647_35, k141_815_31, k141_624_103, k141_578_112, k141_338_138, k141_685_62, k141_466_23, k141_642_11, k141_642_7, k141_642_8, k141_642_9, k141_237_17, k141_237_18, k141_338_80, k141_524_45, k141_642_2, k141_642_3, k141_655_135, k141_148_2, k141_293_35, k141_466_269, k141_296_10, k141_624_131, k141_685_16, k141_624_132, k141_624_133, k141_35_1, k141_35_2, k141_484_1, k141_484_2, k141_685_61, k141_466_289, k141_624_51, k141_688_25, k141_631_11, k141_237_44, k141_647_7, k141_688_48, k141_26_58, k141_408_2, k141_680_38, k141_680_39, k141_680_40, k141_680_37, k141_26_11, k141_338_78, k141_689_9, k141_338_121, k141_647_2, k141_103_13, k141_338_19, k141_466_97, k141_578_106, k141_624_32, k141_632_12, k141_344_4, k141_558_110, k141_113_49, k141_113_48, k141_19_53, k141_19_54, k141_19_52, k141_466_290, k141_466_291, k141_29_38, k141_466_292, k141_338_13, k141_624_2, k141_368_1, k141_578_80, k141_744_3, k141_744_4, k141_744_7, k141_744_5, k141_744_6, k141_103_30, k141_338_54, k141_466_166, k141_699_9, k141_151_2, k141_286_9, k141_248_10, k141_689_29, k141_689_30, k141_689_31, k141_689_28, k141_293_16, k141_687_18, k141_693_10, k141_693_11, k141_693_8, k141_693_9, k141_655_133, k141_655_134, k141_655_136, k141_678_42, k141_678_43, k141_678_44, k141_338_35, k141_466_281, k141_113_50

Subsystem: Inorganic Ion Transport and Metabolism